Cardiolipin Biosynthesis CL(8:0/8:0/i-17:0/i-21:0) (SMP0346869)

Organism: Homo sapiens
Category: Metabolite Pathway / Metabolic

Description:
Cardiolipin (CL) is an important component of the inner mitochondrial membrane where it constitutes about 20% of the total lipid composition. It is essential for the optimal function of numerous enzymes that are involved in mitochondrial energy metabolism (Wikipedia). Cardiolipin biosynthesis occurs mainly in the mitochondria, but there also exists an alternative synthesis route for CDP-diacylglycerol that takes place in the endoplasmic reticulum. This second route may supplement this pathway. All membrane-localized enzymes are coloured dark green in the image. First, dihydroxyacetone phosphate (or glycerone phosphate) from glycolysis is used by the cytosolic enzyme glycerol-3-phosphate dehydrogenase [NAD(+)] to synthesize sn-glycerol 3-phosphate. Second, the mitochondrial outer membrane enzyme glycerol-3-phosphate acyltransferase esterifies an acyl-group to the sn-1 position of sn-glycerol 3-phosphate to form 1-acyl-sn-glycerol 3-phosphate (lysophosphatidic acid or LPA). Third, the enzyme 1-acyl-sn-glycerol-3-phosphate acyltransferase converts LPA into phosphatidic acid (PA or 1,2-diacyl-sn-glycerol 3-phosphate) by esterifying an acyl-group to the sn-2 position of the glycerol backbone. PA is then transferred to the inner mitochondrial membrane to continue cardiolipin synthesis. Fourth, magnesium-dependent phosphatidate cytidylyltransferase catalyzes the conversion of PA into CDP-diacylglycerol. Fifth, CDP-diacylglycerol--glycerol-3-phosphate 3-phosphatidyltransferase synthesizes phosphatidylglycerophosphate (PGP). Sixth, phosphatidylglycerophosphatase and protein-tyrosine phosphatase dephosphorylates PGP to form phosphatidylglycerol (PG). Last, cardiolipin synthase catalyzes the synthesis of cardiolipin by transferring a phosphatidyl group from a second CDP-diacylglycerol to PG. It requires a divalent metal cation cofactor.

Reactions among these elements:
1. Dihydroxyacetone phosphate + NADH => Glycerol 3-phosphate + NAD; catalysed by Glycerol-3-phosphate dehydrogenase [NAD(+)], cytoplasmic (GPD1)
2. Octanoyl-CoA + Glycerol 3-phosphate => Coenzyme A + LysoPA(8:0/0:0); catalysed by Glycerol-3-phosphate acyltransferase (GPAM)
3. LysoPA(8:0/0:0) + Octanoyl-CoA => Coenzyme A + PA(8:0/8:0); catalysed by 1-Acyl-sn-glycerol-3-phosphate acyltransferase epsilon

Proteins:
Glycerol-3-phosphate dehydrogenase [NAD(+)], cytoplasmic (GPD1, P21695); 1-Acyl-sn-glycerol-3-phosphate acyltransferase epsilon (AGPAT5, Q9NUQ2); Phosphatidate cytidylyltransferase 2 (CDS2, O95674); CDP-diacylglycerol--glycerol-3-phosphate 3-phosphatidyltransferase, mitochondrial (PGS1, Q32NB8); Phosphatidylglycerophosphatase and protein-tyrosine phosphatase 1 (PTPMT1, Q8WUK0); Cardiolipin synthase (CRLS1, Q9UJA2); Glycerol-3-phosphate acyltransferase

Genes in the diagram:
GPAM

Metabolites:
CDP-DG(i-17:0/i-21:0); Coenzyme A; Cytidine monophosphate; Cytidine triphosphate; Dihydroxyacetone phosphate; Glycerol 3-phosphate; Hydrogen Ion; LysoPA(8:0/0:0); NAD; NADH; Octanoyl-CoA; PA(8:0/8:0); PG(16:0/16:0); Phosphate; Pyrophosphate; Water

References:
PMID 16678169, PMID 21173190, PMID 22409430, PMID 18238778, PMID 16460752, PMID 24549054, PMID 7772607, PMID 14702039, PMID 17974005